Glycerolipid metabolism in Saccharomyces cerevisiae S288C (part 2 of 3)
Subsystem of The Consensus Genome-Scale Metabolic Model of Yeast (hongzhonglu/yeast_GEM_multi_omics_analysis), a genome-scale metabolic model of Saccharomyces cerevisiae S288C. It holds 331 reactions and 29 genes.

102. PE (1-18:0, 2-16:1) diacylglycerol (1-16:1, 2-18:1) acyltransferase, ER membrane (r_2926), EC 2.3.1.158
   diglyceride (1-16:1, 2-18:1) + phosphatidylethanolamine (1-18:0, 2-16:1) ⇌ triglyceride (1-16:1, 2-18:1, 3-16:1) + 1-acylglycerophosphoethanolamine (18:0)  (endoplasmic reticulum membrane)
   Genes: LRO1

103. PE (1-18:1, 2-16:1) diacylglycerol (1-16:1, 2-18:1) acyltransferase, ER membrane (r_2927), EC 2.3.1.158
   diglyceride (1-16:1, 2-18:1) + phosphatidylethanolamine (1-18:1, 2-16:1) ⇌ triglyceride (1-16:1, 2-18:1, 3-16:1) + 1-acylglycerophosphoethanolamine (18:1)  (endoplasmic reticulum membrane)
   Genes: LRO1

104. PC (1-16:0, 2-16:1) diacylglycerol (1-16:1, 2-18:1) acyltransferase, ER membrane (r_2988), EC 2.3.1.158
   diglyceride (1-16:1, 2-18:1) + phosphatidylcholine (1-16:0, 2-16:1) ⇌ triglyceride (1-16:1, 2-18:1, 3-16:1) + 1-acylglycerophosphocholine (16:0)  (endoplasmic reticulum membrane)
   Genes: LRO1

105. PC (1-16:1, 2-16:1) diacylglycerol (1-16:1, 2-18:1) acyltransferase, ER membrane (r_2989), EC 2.3.1.158
   diglyceride (1-16:1, 2-18:1) + phosphatidylcholine (1-16:1, 2-16:1) ⇌ triglyceride (1-16:1, 2-18:1, 3-16:1) + 1-acylglycerophosphocholine (16:1)  (endoplasmic reticulum membrane)
   Genes: LRO1

106. PC (1-18:1, 2-16:1) diacylglycerol (1-16:1, 2-18:1) acyltransferase, ER membrane (r_2991), EC 2.3.1.158
   diglyceride (1-16:1, 2-18:1) + phosphatidylcholine (1-18:1, 2-16:1) ⇌ triglyceride (1-16:1, 2-18:1, 3-16:1) + 1-acylglycerophosphocholine (18:1)  (endoplasmic reticulum membrane)
   Genes: LRO1

107. PC (1-18:1, 2-18:1) diacylglycerol (1-16:1, 2-18:1) acyltransferase, ER membrane (r_2995), EC 2.3.1.158
   diglyceride (1-16:1, 2-18:1) + phosphatidylcholine (1-18:1, 2-18:1) ⇌ triglyceride (1-16:1, 2-18:1, 3-18:1) + 1-acylglycerophosphocholine (18:1)  (endoplasmic reticulum membrane)
   Genes: LRO1

108. PE (1-16:0, 2-18:1) diacylglycerol (1-16:1, 2-18:1) acyltransferase, ER membrane (r_2928), EC 2.3.1.158
   diglyceride (1-16:1, 2-18:1) + phosphatidylethanolamine (1-16:0, 2-18:1) ⇌ triglyceride (1-16:1, 2-18:1, 3-18:1) + 1-acylglycerophosphoethanolamine (16:0)  (endoplasmic reticulum membrane)
   Genes: LRO1

109. PE (1-16:1, 2-18:1) diacylglycerol (1-16:1, 2-18:1) acyltransferase, ER membrane (r_2929), EC 2.3.1.158
   diglyceride (1-16:1, 2-18:1) + phosphatidylethanolamine (1-16:1, 2-18:1) ⇌ triglyceride (1-16:1, 2-18:1, 3-18:1) + 1-acylglycerophosphoethanolamine (16:1)  (endoplasmic reticulum membrane)
   Genes: LRO1

110. PE (1-18:0, 2-18:1) diacylglycerol (1-16:1, 2-18:1) acyltransferase, ER membrane (r_2930), EC 2.3.1.158
   diglyceride (1-16:1, 2-18:1) + phosphatidylethanolamine (1-18:0, 2-18:1) ⇌ triglyceride (1-16:1, 2-18:1, 3-18:1) + 1-acylglycerophosphoethanolamine (18:0)  (endoplasmic reticulum membrane)
   Genes: LRO1

111. PE (1-18:1, 2-18:1) diacylglycerol (1-16:1, 2-18:1) acyltransferase, ER membrane (r_2931), EC 2.3.1.158
   diglyceride (1-16:1, 2-18:1) + phosphatidylethanolamine (1-18:1, 2-18:1) ⇌ triglyceride (1-16:1, 2-18:1, 3-18:1) + 1-acylglycerophosphoethanolamine (18:1)  (endoplasmic reticulum membrane)
   Genes: LRO1

112. PC (1-16:0, 2-18:1) diacylglycerol (1-16:1, 2-18:1) acyltransferase, ER membrane (r_2992), EC 2.3.1.158
   diglyceride (1-16:1, 2-18:1) + phosphatidylcholine (1-16:0, 2-18:1) ⇌ triglyceride (1-16:1, 2-18:1, 3-18:1) + 1-acylglycerophosphocholine (16:0)  (endoplasmic reticulum membrane)
   Genes: LRO1

113. PC (1-16:1, 2-18:1) diacylglycerol (1-16:1, 2-18:1) acyltransferase, ER membrane (r_2993), EC 2.3.1.158
   diglyceride (1-16:1, 2-18:1) + phosphatidylcholine (1-16:1, 2-18:1) ⇌ triglyceride (1-16:1, 2-18:1, 3-18:1) + 1-acylglycerophosphocholine (16:1)  (endoplasmic reticulum membrane)
   Genes: LRO1

114. PC (1-18:0, 2-18:1) diacylglycerol (1-16:1, 2-18:1) acyltransferase, ER membrane (r_2994), EC 2.3.1.158
   diglyceride (1-16:1, 2-18:1) + phosphatidylcholine (1-18:0, 2-18:1) ⇌ triglyceride (1-16:1, 2-18:1, 3-18:1) + 1-acylglycerophosphocholine (18:0)  (endoplasmic reticulum membrane)
   Genes: LRO1

115. PC (1-18:0, 2-16:1) diacylglycerol (1-18:0, 2-18:1) acyltransferase, ER membrane (r_2998), EC 2.3.1.158
   diglyceride (1-18:0, 2-18:1) + phosphatidylcholine (1-18:0, 2-16:1) ⇌ triglyceride (1-18:0, 2-18:1, 3-16:1) + 1-acylglycerophosphocholine (18:0)  (endoplasmic reticulum membrane)
   Genes: LRO1

116. PE (1-16:0, 2-16:1) diacylglycerol (1-18:0, 2-18:1) acyltransferase, ER membrane (r_2932), EC 2.3.1.158
   diglyceride (1-18:0, 2-18:1) + phosphatidylethanolamine (1-16:0, 2-16:1) ⇌ triglyceride (1-18:0, 2-18:1, 3-16:1) + 1-acylglycerophosphoethanolamine (16:0)  (endoplasmic reticulum membrane)
   Genes: LRO1

117. PE (1-16:1, 2-16:1) diacylglycerol (1-18:0, 2-18:1) acyltransferase, ER membrane (r_2933), EC 2.3.1.158
   diglyceride (1-18:0, 2-18:1) + phosphatidylethanolamine (1-16:1, 2-16:1) ⇌ triglyceride (1-18:0, 2-18:1, 3-16:1) + 1-acylglycerophosphoethanolamine (16:1)  (endoplasmic reticulum membrane)
   Genes: LRO1

118. PE (1-18:0, 2-16:1) diacylglycerol (1-18:0, 2-18:1) acyltransferase, ER membrane (r_2934), EC 2.3.1.158
   diglyceride (1-18:0, 2-18:1) + phosphatidylethanolamine (1-18:0, 2-16:1) ⇌ triglyceride (1-18:0, 2-18:1, 3-16:1) + 1-acylglycerophosphoethanolamine (18:0)  (endoplasmic reticulum membrane)
   Genes: LRO1

119. PE (1-18:1, 2-16:1) diacylglycerol (1-18:0, 2-18:1) acyltransferase, ER membrane (r_2935), EC 2.3.1.158
   diglyceride (1-18:0, 2-18:1) + phosphatidylethanolamine (1-18:1, 2-16:1) ⇌ triglyceride (1-18:0, 2-18:1, 3-16:1) + 1-acylglycerophosphoethanolamine (18:1)  (endoplasmic reticulum membrane)
   Genes: LRO1

120. PC (1-16:0, 2-16:1) diacylglycerol (1-18:0, 2-18:1) acyltransferase, ER membrane (r_2996), EC 2.3.1.158
   diglyceride (1-18:0, 2-18:1) + phosphatidylcholine (1-16:0, 2-16:1) ⇌ triglyceride (1-18:0, 2-18:1, 3-16:1) + 1-acylglycerophosphocholine (16:0)  (endoplasmic reticulum membrane)
   Genes: LRO1

121. PC (1-16:1, 2-16:1) diacylglycerol (1-18:0, 2-18:1) acyltransferase, ER membrane (r_2997), EC 2.3.1.158
   diglyceride (1-18:0, 2-18:1) + phosphatidylcholine (1-16:1, 2-16:1) ⇌ triglyceride (1-18:0, 2-18:1, 3-16:1) + 1-acylglycerophosphocholine (16:1)  (endoplasmic reticulum membrane)
   Genes: LRO1

122. PC (1-18:1, 2-16:1) diacylglycerol (1-18:0, 2-18:1) acyltransferase, ER membrane (r_2999), EC 2.3.1.158
   diglyceride (1-18:0, 2-18:1) + phosphatidylcholine (1-18:1, 2-16:1) ⇌ triglyceride (1-18:0, 2-18:1, 3-16:1) + 1-acylglycerophosphocholine (18:1)  (endoplasmic reticulum membrane)
   Genes: LRO1

123. PC (1-18:1, 2-18:1) diacylglycerol (1-18:0, 2-18:1) acyltransferase, ER membrane (r_3003), EC 2.3.1.158
   diglyceride (1-18:0, 2-18:1) + phosphatidylcholine (1-18:1, 2-18:1) ⇌ triglyceride (1-18:0, 2-18:1, 3-18:1) + 1-acylglycerophosphocholine (18:1)  (endoplasmic reticulum membrane)
   Genes: LRO1

124. PE (1-16:0, 2-18:1) diacylglycerol (1-18:0, 2-18:1) acyltransferase, ER membrane (r_2936), EC 2.3.1.158
   diglyceride (1-18:0, 2-18:1) + phosphatidylethanolamine (1-16:0, 2-18:1) ⇌ triglyceride (1-18:0, 2-18:1, 3-18:1) + 1-acylglycerophosphoethanolamine (16:0)  (endoplasmic reticulum membrane)
   Genes: LRO1

125. PE (1-16:1, 2-18:1) diacylglycerol (1-18:0, 2-18:1) acyltransferase, ER membrane (r_2937), EC 2.3.1.158
   diglyceride (1-18:0, 2-18:1) + phosphatidylethanolamine (1-16:1, 2-18:1) ⇌ triglyceride (1-18:0, 2-18:1, 3-18:1) + 1-acylglycerophosphoethanolamine (16:1)  (endoplasmic reticulum membrane)
   Genes: LRO1

126. PE (1-18:0, 2-18:1) diacylglycerol (1-18:0, 2-18:1) acyltransferase, ER membrane (r_2938), EC 2.3.1.158
   diglyceride (1-18:0, 2-18:1) + phosphatidylethanolamine (1-18:0, 2-18:1) ⇌ triglyceride (1-18:0, 2-18:1, 3-18:1) + 1-acylglycerophosphoethanolamine (18:0)  (endoplasmic reticulum membrane)
   Genes: LRO1

127. PE (1-18:1, 2-18:1) diacylglycerol (1-18:0, 2-18:1) acyltransferase, ER membrane (r_2939), EC 2.3.1.158
   diglyceride (1-18:0, 2-18:1) + phosphatidylethanolamine (1-18:1, 2-18:1) ⇌ triglyceride (1-18:0, 2-18:1, 3-18:1) + 1-acylglycerophosphoethanolamine (18:1)  (endoplasmic reticulum membrane)
   Genes: LRO1

128. PC (1-16:0, 2-18:1) diacylglycerol (1-18:0, 2-18:1) acyltransferase, ER membrane (r_3000), EC 2.3.1.158
   diglyceride (1-18:0, 2-18:1) + phosphatidylcholine (1-16:0, 2-18:1) ⇌ triglyceride (1-18:0, 2-18:1, 3-18:1) + 1-acylglycerophosphocholine (16:0)  (endoplasmic reticulum membrane)
   Genes: LRO1

129. PC (1-16:1, 2-18:1) diacylglycerol (1-18:0, 2-18:1) acyltransferase, ER membrane (r_3001), EC 2.3.1.158
   diglyceride (1-18:0, 2-18:1) + phosphatidylcholine (1-16:1, 2-18:1) ⇌ triglyceride (1-18:0, 2-18:1, 3-18:1) + 1-acylglycerophosphocholine (16:1)  (endoplasmic reticulum membrane)
   Genes: LRO1

130. PC (1-18:0, 2-18:1) diacylglycerol (1-18:0, 2-18:1) acyltransferase, ER membrane (r_3002), EC 2.3.1.158
   diglyceride (1-18:0, 2-18:1) + phosphatidylcholine (1-18:0, 2-18:1) ⇌ triglyceride (1-18:0, 2-18:1, 3-18:1) + 1-acylglycerophosphocholine (18:0)  (endoplasmic reticulum membrane)
   Genes: LRO1

131. PC (1-18:0, 2-16:1) diacylglycerol (1-18:1, 2-18:1) acyltransferase, ER membrane (r_3006), EC 2.3.1.158
   diglyceride (1-18:1, 2-18:1) + phosphatidylcholine (1-18:0, 2-16:1) ⇌ triglyceride (1-18:1, 2-18:1, 3-16:1) + 1-acylglycerophosphocholine (18:0)  (endoplasmic reticulum membrane)
   Genes: LRO1

132. PE (1-16:0, 2-16:1) diacylglycerol (1-18:1, 2-18:1) acyltransferase, ER membrane (r_2940), EC 2.3.1.158
   diglyceride (1-18:1, 2-18:1) + phosphatidylethanolamine (1-16:0, 2-16:1) ⇌ triglyceride (1-18:1, 2-18:1, 3-16:1) + 1-acylglycerophosphoethanolamine (16:0)  (endoplasmic reticulum membrane)
   Genes: LRO1

133. PE (1-16:1, 2-16:1) diacylglycerol (1-18:1, 2-18:1) acyltransferase, ER membrane (r_2941), EC 2.3.1.158
   diglyceride (1-18:1, 2-18:1) + phosphatidylethanolamine (1-16:1, 2-16:1) ⇌ triglyceride (1-18:1, 2-18:1, 3-16:1) + 1-acylglycerophosphoethanolamine (16:1)  (endoplasmic reticulum membrane)
   Genes: LRO1

134. PE (1-18:0, 2-16:1) diacylglycerol (1-18:1, 2-18:1) acyltransferase, ER membrane (r_2942), EC 2.3.1.158
   diglyceride (1-18:1, 2-18:1) + phosphatidylethanolamine (1-18:0, 2-16:1) ⇌ triglyceride (1-18:1, 2-18:1, 3-16:1) + 1-acylglycerophosphoethanolamine (18:0)  (endoplasmic reticulum membrane)
   Genes: LRO1

135. PE (1-18:1, 2-16:1) diacylglycerol (1-18:1, 2-18:1) acyltransferase, ER membrane (r_2943), EC 2.3.1.158
   diglyceride (1-18:1, 2-18:1) + phosphatidylethanolamine (1-18:1, 2-16:1) ⇌ triglyceride (1-18:1, 2-18:1, 3-16:1) + 1-acylglycerophosphoethanolamine (18:1)  (endoplasmic reticulum membrane)
   Genes: LRO1

136. PC (1-16:0, 2-16:1) diacylglycerol (1-18:1, 2-18:1) acyltransferase, ER membrane (r_3004), EC 2.3.1.158
   diglyceride (1-18:1, 2-18:1) + phosphatidylcholine (1-16:0, 2-16:1) ⇌ triglyceride (1-18:1, 2-18:1, 3-16:1) + 1-acylglycerophosphocholine (16:0)  (endoplasmic reticulum membrane)
   Genes: LRO1

137. PC (1-16:1, 2-16:1) diacylglycerol (1-18:1, 2-18:1) acyltransferase, ER membrane (r_3005), EC 2.3.1.158
   diglyceride (1-18:1, 2-18:1) + phosphatidylcholine (1-16:1, 2-16:1) ⇌ triglyceride (1-18:1, 2-18:1, 3-16:1) + 1-acylglycerophosphocholine (16:1)  (endoplasmic reticulum membrane)
   Genes: LRO1

138. PC (1-18:1, 2-16:1) diacylglycerol (1-18:1, 2-18:1) acyltransferase, ER membrane (r_3007), EC 2.3.1.158
   diglyceride (1-18:1, 2-18:1) + phosphatidylcholine (1-18:1, 2-16:1) ⇌ triglyceride (1-18:1, 2-18:1, 3-16:1) + 1-acylglycerophosphocholine (18:1)  (endoplasmic reticulum membrane)
   Genes: LRO1

139. PC (1-18:1, 2-18:1) diacylglycerol (1-18:1, 2-18:1) acyltransferase, ER membrane (r_3011), EC 2.3.1.158
   diglyceride (1-18:1, 2-18:1) + phosphatidylcholine (1-18:1, 2-18:1) ⇌ triglyceride (1-18:1, 2-18:1, 3-18:1) + 1-acylglycerophosphocholine (18:1)  (endoplasmic reticulum membrane)
   Genes: LRO1

140. PE (1-16:0, 2-18:1) diacylglycerol (1-18:1, 2-18:1) acyltransferase, ER membrane (r_2944), EC 2.3.1.158
   diglyceride (1-18:1, 2-18:1) + phosphatidylethanolamine (1-16:0, 2-18:1) ⇌ triglyceride (1-18:1, 2-18:1, 3-18:1) + 1-acylglycerophosphoethanolamine (16:0)  (endoplasmic reticulum membrane)
   Genes: LRO1

141. PE (1-16:1, 2-18:1) diacylglycerol (1-18:1, 2-18:1) acyltransferase, ER membrane (r_2945), EC 2.3.1.158
   diglyceride (1-18:1, 2-18:1) + phosphatidylethanolamine (1-16:1, 2-18:1) ⇌ triglyceride (1-18:1, 2-18:1, 3-18:1) + 1-acylglycerophosphoethanolamine (16:1)  (endoplasmic reticulum membrane)
   Genes: LRO1

142. PE (1-18:0, 2-18:1) diacylglycerol (1-18:1, 2-18:1) acyltransferase, ER membrane (r_2946), EC 2.3.1.158
   diglyceride (1-18:1, 2-18:1) + phosphatidylethanolamine (1-18:0, 2-18:1) ⇌ triglyceride (1-18:1, 2-18:1, 3-18:1) + 1-acylglycerophosphoethanolamine (18:0)  (endoplasmic reticulum membrane)
   Genes: LRO1

143. PE (1-18:1, 2-18:1) diacylglycerol (1-18:1, 2-18:1) acyltransferase, ER membrane (r_2947), EC 2.3.1.158
   diglyceride (1-18:1, 2-18:1) + phosphatidylethanolamine (1-18:1, 2-18:1) ⇌ triglyceride (1-18:1, 2-18:1, 3-18:1) + 1-acylglycerophosphoethanolamine (18:1)  (endoplasmic reticulum membrane)
   Genes: LRO1

144. PC (1-16:0, 2-18:1) diacylglycerol (1-18:1, 2-18:1) acyltransferase, ER membrane (r_3008), EC 2.3.1.158
   diglyceride (1-18:1, 2-18:1) + phosphatidylcholine (1-16:0, 2-18:1) ⇌ triglyceride (1-18:1, 2-18:1, 3-18:1) + 1-acylglycerophosphocholine (16:0)  (endoplasmic reticulum membrane)
   Genes: LRO1

145. PC (1-16:1, 2-18:1) diacylglycerol (1-18:1, 2-18:1) acyltransferase, ER membrane (r_3009), EC 2.3.1.158
   diglyceride (1-18:1, 2-18:1) + phosphatidylcholine (1-16:1, 2-18:1) ⇌ triglyceride (1-18:1, 2-18:1, 3-18:1) + 1-acylglycerophosphocholine (16:1)  (endoplasmic reticulum membrane)
   Genes: LRO1

146. PC (1-18:0, 2-18:1) diacylglycerol (1-18:1, 2-18:1) acyltransferase, ER membrane (r_3010), EC 2.3.1.158
   diglyceride (1-18:1, 2-18:1) + phosphatidylcholine (1-18:0, 2-18:1) ⇌ triglyceride (1-18:1, 2-18:1, 3-18:1) + 1-acylglycerophosphocholine (18:0)  (endoplasmic reticulum membrane)
   Genes: LRO1

147. diacylglycerol acyltransferase (1-16:0, 2-16:1, 3-18:0), ER membrane (r_2384), EC 2.3.1.20, 2.3.1.22, 2.3.1.26
   stearoyl-CoA + diglyceride (1-16:0, 2-16:1) → coenzyme A + triglyceride (1-16:0, 2-16:1, 3-18:0)  (endoplasmic reticulum membrane)
   Genes: ARE1 or ARE2 or DGA1

148. diacylglycerol acyltransferase (1-16:0, 2-16:1, 3-18:1), ER membrane (r_2392), EC 2.3.1.20, 2.3.1.22, 2.3.1.26
   oleoyl-CoA + diglyceride (1-16:0, 2-16:1) → coenzyme A + triglyceride (1-16:0, 2-16:1, 3-18:1)  (endoplasmic reticulum membrane)
   Genes: ARE1 or ARE2 or DGA1

149. 1-acyl-sn-glycerol-3-phosphate acyltransferase (1-16:0, 2-18:1), ER membrane (r_2333), EC 2.3.1.23, 2.3.1.51
   oleoyl-CoA + 1-acyl-sn-glycerol 3-phosphate (16:0) → coenzyme A + phosphatidate (1-16:0, 2-18:1)  (endoplasmic reticulum membrane)
   Genes: SLC1 or ALE1

150. PA phosphatase (1-16:0, 2-18:1), ER membrane (r_2345), EC 3.1.3.4
   H2O + phosphatidate (1-16:0, 2-18:1) → phosphate + diglyceride (1-16:0, 2-18:1)  (endoplasmic reticulum membrane)
   Genes: PAH1

151. diacylglycerol acyltransferase (1-16:0, 2-18:1, 3-16:0), ER membrane (r_2369), EC 2.3.1.20, 2.3.1.22, 2.3.1.26
   palmitoyl-CoA + diglyceride (1-16:0, 2-18:1) → coenzyme A + triglyceride (1-16:0, 2-18:1, 3-16:0)  (endoplasmic reticulum membrane)
   Genes: ARE1 or ARE2 or DGA1

152. diacylglycerol acyltransferase (1-16:0, 2-18:1, 3-16:1), ER membrane (r_2377), EC 2.3.1.20, 2.3.1.22, 2.3.1.26
   palmitoleoyl-CoA(4-) + diglyceride (1-16:0, 2-18:1) → coenzyme A + triglyceride (1-16:0, 2-18:1, 3-16:1)  (endoplasmic reticulum membrane)
   Genes: ARE1 or ARE2 or DGA1

153. diacylglycerol acyltransferase (1-16:0, 2-18:1, 3-18:0), ER membrane (r_2385), EC 2.3.1.20, 2.3.1.22, 2.3.1.26
   stearoyl-CoA + diglyceride (1-16:0, 2-18:1) → coenzyme A + triglyceride (1-16:0, 2-18:1, 3-18:0)  (endoplasmic reticulum membrane)
   Genes: ARE1 or ARE2 or DGA1

154. diacylglycerol acyltransferase (1-16:0, 2-18:1, 3-18:1), ER membrane (r_2393), EC 2.3.1.20, 2.3.1.22, 2.3.1.26
   oleoyl-CoA + diglyceride (1-16:0, 2-18:1) → coenzyme A + triglyceride (1-16:0, 2-18:1, 3-18:1)  (endoplasmic reticulum membrane)
   Genes: ARE1 or ARE2 or DGA1

155. glycerol-3-phosphate acyltransferase (16:1), ER membrane (r_2309), EC 2.3.1.15, 2.3.1.42
   palmitoleoyl-CoA(4-) + glycerol 3-phosphate → coenzyme A + 1-acyl-sn-glycerol 3-phosphate (16:1)  (endoplasmic reticulum membrane)
   Genes: SCT1 or GPT2

156. 1-acyl-sn-glycerol-3-phosphate acyltransferase (1-16:1, 2-16:1), ER membrane (r_2334), EC 2.3.1.23, 2.3.1.51
   palmitoleoyl-CoA(4-) + 1-acyl-sn-glycerol 3-phosphate (16:1) → coenzyme A + phosphatidate (1-16:1, 2-16:1)  (endoplasmic reticulum membrane)
   Genes: ALE1

157. PA phosphatase (1-16:1, 2-16:1), ER membrane (r_2346), EC 3.1.3.4
   H2O + phosphatidate (1-16:1, 2-16:1) → phosphate + diglyceride (1-16:1, 2-16:1)  (endoplasmic reticulum membrane)
   Genes: PAH1

158. diacylglycerol acyltransferase (1-16:1, 2-16:1, 3-16:0), ER membrane (r_2370), EC 2.3.1.20, 2.3.1.22, 2.3.1.26
   palmitoyl-CoA + diglyceride (1-16:1, 2-16:1) → coenzyme A + triglyceride (1-16:1, 2-16:1, 3-16:0)  (endoplasmic reticulum membrane)
   Genes: ARE1 or ARE2 or DGA1

159. diacylglycerol acyltransferase (1-16:1, 2-16:1, 3-16:1), ER membrane (r_2378), EC 2.3.1.20, 2.3.1.22, 2.3.1.26
   palmitoleoyl-CoA(4-) + diglyceride (1-16:1, 2-16:1) → coenzyme A + triglyceride (1-16:1, 2-16:1, 3-16:1)  (endoplasmic reticulum membrane)
   Genes: ARE1 or ARE2 or DGA1

160. diacylglycerol acyltransferase (1-16:1, 2-16:1, 3-18:0), ER membrane (r_2386), EC 2.3.1.20, 2.3.1.22, 2.3.1.26
   stearoyl-CoA + diglyceride (1-16:1, 2-16:1) → coenzyme A + triglyceride (1-16:1, 2-16:1, 3-18:0)  (endoplasmic reticulum membrane)
   Genes: ARE1 or ARE2 or DGA1

161. diacylglycerol acyltransferase (1-16:1, 2-16:1, 3-18:1), ER membrane (r_2394), EC 2.3.1.20, 2.3.1.22, 2.3.1.26
   oleoyl-CoA + diglyceride (1-16:1, 2-16:1) → coenzyme A + triglyceride (1-16:1, 2-16:1, 3-18:1)  (endoplasmic reticulum membrane)
   Genes: ARE1 or ARE2 or DGA1

162. 1-acyl-sn-glycerol-3-phosphate acyltransferase (1-16:1, 2-18:1), ER membrane (r_2335), EC 2.3.1.23, 2.3.1.51
   oleoyl-CoA + 1-acyl-sn-glycerol 3-phosphate (16:1) → coenzyme A + phosphatidate (1-16:1, 2-18:1)  (endoplasmic reticulum membrane)
   Genes: SLC1 or ALE1

163. PA phosphatase (1-16:1, 2-18:1), ER membrane (r_2347), EC 3.1.3.4
   H2O + phosphatidate (1-16:1, 2-18:1) → phosphate + diglyceride (1-16:1, 2-18:1)  (endoplasmic reticulum membrane)
   Genes: PAH1

164. diacylglycerol acyltransferase (1-16:1, 2-18:1, 3-16:0), ER membrane (r_2371), EC 2.3.1.20, 2.3.1.22, 2.3.1.26
   palmitoyl-CoA + diglyceride (1-16:1, 2-18:1) → coenzyme A + triglyceride (1-16:1, 2-18:1, 3-16:0)  (endoplasmic reticulum membrane)
   Genes: ARE1 or ARE2 or DGA1

165. diacylglycerol acyltransferase (1-16:1, 2-18:1, 3-16:1), ER membrane (r_2379), EC 2.3.1.20, 2.3.1.22, 2.3.1.26
   palmitoleoyl-CoA(4-) + diglyceride (1-16:1, 2-18:1) → coenzyme A + triglyceride (1-16:1, 2-18:1, 3-16:1)  (endoplasmic reticulum membrane)
   Genes: ARE1 or ARE2 or DGA1

166. diacylglycerol acyltransferase (1-16:1, 2-18:1, 3-18:0), ER membrane (r_2387), EC 2.3.1.20, 2.3.1.22, 2.3.1.26
   stearoyl-CoA + diglyceride (1-16:1, 2-18:1) → coenzyme A + triglyceride (1-16:1, 2-18:1, 3-18:0)  (endoplasmic reticulum membrane)
   Genes: ARE1 or ARE2 or DGA1

167. diacylglycerol acyltransferase (1-16:1, 2-18:1, 3-18:1), ER membrane (r_2395), EC 2.3.1.20, 2.3.1.22, 2.3.1.26
   oleoyl-CoA + diglyceride (1-16:1, 2-18:1) → coenzyme A + triglyceride (1-16:1, 2-18:1, 3-18:1)  (endoplasmic reticulum membrane)
   Genes: ARE1 or ARE2 or DGA1

168. glycerol-3-phosphate acyltransferase (18:0), ER membrane (r_2310), EC 2.3.1.15, 2.3.1.42
   stearoyl-CoA + glycerol 3-phosphate → coenzyme A + 1-acyl-sn-glycerol 3-phosphate (18:0)  (endoplasmic reticulum membrane)
   Genes: GPT2

169. 1-acyl-sn-glycerol-3-phosphate acyltransferase (1-18:0, 2-16:1), ER membrane (r_2336), EC 2.3.1.23, 2.3.1.51
   palmitoleoyl-CoA(4-) + 1-acyl-sn-glycerol 3-phosphate (18:0) → coenzyme A + phosphatidate (1-18:0, 2-16:1)  (endoplasmic reticulum membrane)
   Genes: ALE1

170. PA phosphatase (1-18:0, 2-16:1), ER membrane (r_2348), EC 3.1.3.4
   H2O + phosphatidate (1-18:0, 2-16:1) → phosphate + diglyceride (1-18:0, 2-16:1)  (endoplasmic reticulum membrane)
   Genes: PAH1

171. diacylglycerol acyltransferase (1-18:0, 2-16:1, 3-16:0), ER membrane (r_2372), EC 2.3.1.20, 2.3.1.22, 2.3.1.26
   palmitoyl-CoA + diglyceride (1-18:0, 2-16:1) → coenzyme A + triglyceride (1-18:0, 2-16:1, 3-16:0)  (endoplasmic reticulum membrane)
   Genes: ARE1 or ARE2 or DGA1

172. diacylglycerol acyltransferase (1-18:0, 2-16:1, 3-16:1), ER membrane (r_2380), EC 2.3.1.20, 2.3.1.22, 2.3.1.26
   palmitoleoyl-CoA(4-) + diglyceride (1-18:0, 2-16:1) → coenzyme A + triglyceride (1-18:0, 2-16:1, 3-16:1)  (endoplasmic reticulum membrane)
   Genes: ARE1 or ARE2 or DGA1

173. diacylglycerol acyltransferase (1-18:0, 2-16:1, 3-18:0), ER membrane (r_2388), EC 2.3.1.20, 2.3.1.22, 2.3.1.26
   stearoyl-CoA + diglyceride (1-18:0, 2-16:1) → coenzyme A + triglyceride (1-18:0, 2-16:1, 3-18:0)  (endoplasmic reticulum membrane)
   Genes: ARE1 or ARE2 or DGA1

174. diacylglycerol acyltransferase (1-18:0, 2-16:1, 3-18:1), ER membrane (r_2396), EC 2.3.1.20, 2.3.1.22, 2.3.1.26
   oleoyl-CoA + diglyceride (1-18:0, 2-16:1) → coenzyme A + triglyceride (1-18:0, 2-16:1, 3-18:1)  (endoplasmic reticulum membrane)
   Genes: ARE1 or ARE2 or DGA1

175. 1-acyl-sn-glycerol-3-phosphate acyltransferase (1-18:0, 2-18:1), ER membrane (r_2337), EC 2.3.1.23, 2.3.1.51
   oleoyl-CoA + 1-acyl-sn-glycerol 3-phosphate (18:0) → coenzyme A + phosphatidate (1-18:0, 2-18:1)  (endoplasmic reticulum membrane)
   Genes: SLC1 or ALE1

176. PA phosphatase (1-18:0, 2-18:1), ER membrane (r_2349), EC 3.1.3.4
   H2O + phosphatidate (1-18:0, 2-18:1) → phosphate + diglyceride (1-18:0, 2-18:1)  (endoplasmic reticulum membrane)
   Genes: PAH1

177. diacylglycerol acyltransferase (1-18:0, 2-18:1, 3-16:0), ER membrane (r_2373), EC 2.3.1.20, 2.3.1.22, 2.3.1.26
   palmitoyl-CoA + diglyceride (1-18:0, 2-18:1) → coenzyme A + triglyceride (1-18:0, 2-18:1, 3-16:0)  (endoplasmic reticulum membrane)
   Genes: ARE1 or ARE2 or DGA1

178. diacylglycerol acyltransferase (1-18:0, 2-18:1, 3-16:1), ER membrane (r_2381), EC 2.3.1.20, 2.3.1.22, 2.3.1.26
   palmitoleoyl-CoA(4-) + diglyceride (1-18:0, 2-18:1) → coenzyme A + triglyceride (1-18:0, 2-18:1, 3-16:1)  (endoplasmic reticulum membrane)
   Genes: ARE1 or ARE2 or DGA1

179. diacylglycerol acyltransferase (1-18:0, 2-18:1, 3-18:0), ER membrane (r_2389), EC 2.3.1.20, 2.3.1.22, 2.3.1.26
   stearoyl-CoA + diglyceride (1-18:0, 2-18:1) → coenzyme A + triglyceride (1-18:0, 2-18:1, 3-18:0)  (endoplasmic reticulum membrane)
   Genes: ARE1 or ARE2 or DGA1

180. diacylglycerol acyltransferase (1-18:0, 2-18:1, 3-18:1), ER membrane (r_2397), EC 2.3.1.20, 2.3.1.22, 2.3.1.26
   oleoyl-CoA + diglyceride (1-18:0, 2-18:1) → coenzyme A + triglyceride (1-18:0, 2-18:1, 3-18:1)  (endoplasmic reticulum membrane)
   Genes: ARE1 or ARE2 or DGA1

181. glycerol-3-phosphate acyltransferase (18:1), ER membrane (r_2311), EC 2.3.1.15, 2.3.1.42
   oleoyl-CoA + glycerol 3-phosphate → coenzyme A + 1-acyl-sn-glycerol 3-phosphate (18:1)  (endoplasmic reticulum membrane)
   Genes: GPT2

182. 1-acyl-sn-glycerol-3-phosphate acyltransferase (1-18:1, 2-16:1), ER membrane (r_2338), EC 2.3.1.23, 2.3.1.51
   palmitoleoyl-CoA(4-) + 1-acyl-sn-glycerol 3-phosphate (18:1) → coenzyme A + phosphatidate (1-18:1, 2-16:1)  (endoplasmic reticulum membrane)
   Genes: ALE1

183. PA phosphatase (1-18:1, 2-16:1), ER membrane (r_2350), EC 3.1.3.4
   H2O + phosphatidate (1-18:1, 2-16:1) → phosphate + diglyceride (1-18:1, 2-16:1)  (endoplasmic reticulum membrane)
   Genes: PAH1

184. diacylglycerol acyltransferase (1-18:1, 2-16:1, 3-16:0), ER membrane (r_2374), EC 2.3.1.20, 2.3.1.22, 2.3.1.26
   palmitoyl-CoA + diglyceride (1-18:1, 2-16:1) → coenzyme A + triglyceride (1-18:1, 2-16:1, 3-16:0)  (endoplasmic reticulum membrane)
   Genes: ARE1 or ARE2 or DGA1

185. diacylglycerol acyltransferase (1-18:1, 2-16:1, 3-16:1), ER membrane (r_2382), EC 2.3.1.20, 2.3.1.22, 2.3.1.26
   palmitoleoyl-CoA(4-) + diglyceride (1-18:1, 2-16:1) → coenzyme A + triglyceride (1-18:1, 2-16:1, 3-16:1)  (endoplasmic reticulum membrane)
   Genes: ARE1 or ARE2 or DGA1

186. diacylglycerol acyltransferase (1-18:1, 2-16:1, 3-18:0), ER membrane (r_2390), EC 2.3.1.20, 2.3.1.22, 2.3.1.26
   stearoyl-CoA + diglyceride (1-18:1, 2-16:1) → coenzyme A + triglyceride (1-18:1, 2-16:1, 3-18:0)  (endoplasmic reticulum membrane)
   Genes: ARE1 or ARE2 or DGA1

187. diacylglycerol acyltransferase (1-18:1, 2-16:1, 3-18:1), ER membrane (r_2398), EC 2.3.1.20, 2.3.1.22, 2.3.1.26
   oleoyl-CoA + diglyceride (1-18:1, 2-16:1) → coenzyme A + triglyceride (1-18:1, 2-16:1, 3-18:1)  (endoplasmic reticulum membrane)
   Genes: ARE1 or ARE2 or DGA1

188. 1-acyl-sn-glycerol-3-phosphate acyltransferase (1-18:1, 2-18:1), ER membrane (r_2339), EC 2.3.1.23, 2.3.1.51
   oleoyl-CoA + 1-acyl-sn-glycerol 3-phosphate (18:1) → coenzyme A + phosphatidate (1-18:1, 2-18:1)  (endoplasmic reticulum membrane)
   Genes: SLC1 or ALE1

189. PA phosphatase (1-18:1, 2-18:1), ER membrane (r_2351), EC 3.1.3.4
   H2O + phosphatidate (1-18:1, 2-18:1) → phosphate + diglyceride (1-18:1, 2-18:1)  (endoplasmic reticulum membrane)
   Genes: PAH1

190. diacylglycerol acyltransferase (1-18:1, 2-18:1, 3-16:0), ER membrane (r_2375), EC 2.3.1.20, 2.3.1.22, 2.3.1.26
   palmitoyl-CoA + diglyceride (1-18:1, 2-18:1) → coenzyme A + triglyceride (1-18:1, 2-18:1, 3-16:0)  (endoplasmic reticulum membrane)
   Genes: ARE1 or ARE2 or DGA1

191. diacylglycerol acyltransferase (1-18:1, 2-18:1, 3-16:1), ER membrane (r_2383), EC 2.3.1.20, 2.3.1.22, 2.3.1.26
   palmitoleoyl-CoA(4-) + diglyceride (1-18:1, 2-18:1) → coenzyme A + triglyceride (1-18:1, 2-18:1, 3-16:1)  (endoplasmic reticulum membrane)
   Genes: ARE1 or ARE2 or DGA1

192. diacylglycerol acyltransferase (1-18:1, 2-18:1, 3-18:0), ER membrane (r_2391), EC 2.3.1.20, 2.3.1.22, 2.3.1.26
   stearoyl-CoA + diglyceride (1-18:1, 2-18:1) → coenzyme A + triglyceride (1-18:1, 2-18:1, 3-18:0)  (endoplasmic reticulum membrane)
   Genes: ARE1 or ARE2 or DGA1

193. diacylglycerol acyltransferase (1-18:1, 2-18:1, 3-18:1), ER membrane (r_2399), EC 2.3.1.20, 2.3.1.22, 2.3.1.26
   oleoyl-CoA + diglyceride (1-18:1, 2-18:1) → coenzyme A + triglyceride (1-18:1, 2-18:1, 3-18:1)  (endoplasmic reticulum membrane)
   Genes: ARE1 or ARE2 or DGA1

194. dihydroxyacetone phosphate acyltransferase (16:0), ER membrane (r_2312), EC 2.3.1.15, 2.3.1.42
   palmitoyl-CoA + dihydroxyacetone phosphate → coenzyme A + acylglycerone phosphate (16:0)  (endoplasmic reticulum membrane)
   Genes: SCT1 or GPT2

195. dihydroxyacetone phosphate acyltransferase (16:1), ER membrane (r_2313), EC 2.3.1.15, 2.3.1.42
   palmitoleoyl-CoA(4-) + dihydroxyacetone phosphate → coenzyme A + acylglycerone phosphate (16:1)  (endoplasmic reticulum membrane)
   Genes: SCT1 or GPT2

196. dihydroxyacetone phosphate acyltransferase (18:0), ER membrane (r_2314), EC 2.3.1.15, 2.3.1.42
   stearoyl-CoA + dihydroxyacetone phosphate → coenzyme A + acylglycerone phosphate (18:0)  (endoplasmic reticulum membrane)
   Genes: GPT2

197. dihydroxyacetone phosphate acyltransferase (18:1), ER membrane (r_2315), EC 2.3.1.15, 2.3.1.42
   oleoyl-CoA + dihydroxyacetone phosphate → coenzyme A + acylglycerone phosphate (18:1)  (endoplasmic reticulum membrane)
   Genes: GPT2

198. glycerol-3-phosphate acyltransferase (16:0), lipid particle (r_2316), EC 2.3.1.15, 2.3.1.42
   glycerol 3-phosphate + palmitoyl-CoA → coenzyme A + 1-acyl-sn-glycerol 3-phosphate (16:0)  (lipid particle)
   Genes: GPT2

199. 1-acyl-sn-glycerol-3-phosphate acyltransferase (1-16:0, 2-18:1), lipid particle (r_2340), EC 2.3.1.51, 3.1.1.3
   oleoyl-CoA + 1-acyl-sn-glycerol 3-phosphate (16:0) → coenzyme A + phosphatidate (1-16:0, 2-18:1)  (lipid particle)
   Genes: SLC1 or TGL4 or TGL5

200. glycerol-3-phosphate acyltransferase (16:1), lipid particle (r_2317), EC 2.3.1.15, 2.3.1.42
   glycerol 3-phosphate + palmitoleoyl-CoA(4-) → coenzyme A + 1-acyl-sn-glycerol 3-phosphate (16:1)  (lipid particle)
   Genes: GPT2

201. 1-acyl-sn-glycerol-3-phosphate acyltransferase (1-16:1, 2-18:1), lipid particle (r_2341), EC 2.3.1.51, 3.1.1.3
   oleoyl-CoA + 1-acyl-sn-glycerol 3-phosphate (16:1) → coenzyme A + phosphatidate (1-16:1, 2-18:1)  (lipid particle)
   Genes: SLC1 or TGL4 or TGL5

202. glycerol-3-phosphate acyltransferase (18:0), lipid particle (r_2318), EC 2.3.1.15, 2.3.1.42
   glycerol 3-phosphate + stearoyl-CoA → coenzyme A + 1-acyl-sn-glycerol 3-phosphate (18:0)  (lipid particle)
   Genes: GPT2

203. 1-acyl-sn-glycerol-3-phosphate acyltransferase (1-18:0, 2-18:1), lipid particle (r_2342), EC 2.3.1.51, 3.1.1.3
   oleoyl-CoA + 1-acyl-sn-glycerol 3-phosphate (18:0) → coenzyme A + phosphatidate (1-18:0, 2-18:1)  (lipid particle)
   Genes: SLC1 or TGL4 or TGL5